Benzoate degradation in Edwardsiella tarda DT
Subsystem of AGORA2 Edwardsiella tarda DT, a genome-scale metabolic model of Edwardsiella tarda DT, version 2.01. It holds 3 reactions and 3 genes.

1. Benzoyl-CoA:taxan-2alpha-ol O-benzoyltransferase (BZCOABT)
   10-Deacetyl-2-debenzoylbaccatin III + Benzoyl-CoA <=> 10-Deacetylbaccatin III + CoA  (cytosol)
   Genes: ETDT_RS12300

2. 4-Carboxy-2-hydroxymuconate semialdehyde Hydrolase (CHMSAH)
   4-Carboxy-2-hydroxymuconate semialdehyde + H2O <=> 4-Carboxy-2-oxo-4-pentenoate + Formate + H+  (cytosol)
   Genes: ETDT_RS04820

3. 3-oxoadipate enol-lactone hydrolase (OXOAEL), EC 3.1.1.24
   5-Oxo-4,5-dihydrofuran-2-acetate + H2O => 3-Oxoadipate + H+  (cytosol)
   Genes: ETDT_RS14525

Genes: ETDT_RS12300, ETDT_RS04820, ETDT_RS14525